One subsystem of ModelinRefCondition_pppg9 (SystemsBioinformatics/cbmpy), a genome-scale metabolic model of an organism or community that the file does not name: 44 reactions.
The model file names no subsystems; reactions are grouped by the subsystem or pathway that their identifiers have in BiGG, VMH, KEGG or MetaCyc, so a group may be only a fragment of its pathway.

reaction | equation | compartment | EC | gene rule | PMID
calcium (Ca+2) transport via diffusion (extracellular to periplasm) | Calcium [extracellular space] <-> Calcium [periplasm] | several | 3.6.3.8 | - | -
L-glutamate transport via diffusion (extracellular to periplasm) | L-Glutamate [extracellular space] <-> L-Glutamate [periplasm] | several | - | - | -
Glycine transport via diffusion (extracellular to periplasm) | Glycine [extracellular space] <-> Glycine [periplasm] | several | - | - | -
L-glutamine transport via diffusion (extracellular to periplasm) | L-Glutamine [extracellular space] <-> L-Glutamine [periplasm] | several | - | - | -
iron (II) transport via diffusion (extracellular to periplasm) | Fe2+ [extracellular space] <-> Fe2+ [periplasm] | several | - | - | -
molybdate transport via diffusion (extracellular to periplasm) | Molybdate [extracellular space] <-> Molybdate [periplasm] | several | - | - | -
H2O transport via diffusion (extracellular to periplasm) | H2O [extracellular space] <-> H2O [periplasm] | several | - | - | -
proton transport via diffusion (extracellular to periplasm) | H+ [extracellular space] <-> H+ [periplasm] | several | - | - | -
Malate transport via diffusion (extracellular to periplasm) | L-Malate [extracellular space] <-> L-Malate [periplasm] | several | - | - | -
pyruvate transport via diffusion (extracellular to periplasm) | Pyruvate [extracellular space] <-> Pyruvate [periplasm] | several | - | - | -
alpha-ketoglutarate transport via diffusion (extracellular to periplasm) | 2-Oxoglutarate [extracellular space] <-> 2-Oxoglutarate [periplasm] | several | - | - | -
hydrogen transport | H2 [extracellular space] <-> H2 [periplasm] | several | - | - | -
sucrose transport transport via diffusion (extracellular to periplasm) | Sucrose [extracellular space] <-> Sucrose [periplasm] | several | - | - | -
glucose transport via diffusion (extracellular to periplasm) | D-Glucose [extracellular space] <-> D-Glucose [periplasm] | several | - | - | -
L-leucine transport via diffusion (extracellular to periplasm) | L-Leucine [extracellular space] <-> L-Leucine [periplasm] | several | - | - | -
copper (Cu+2) transport via diffusion (extracellular to periplasm) | Cu2+ [extracellular space] <-> Cu2+ [periplasm] | several | - | - | -
L-alanine transport via diffusion (extracellular to periplasm) | L-Alanine [extracellular space] <-> L-Alanine [periplasm] | several | - | - | -
ammonia transport via diffusion (extracellular to periplasm) | Ammonium [extracellular space] <-> Ammonium [periplasm] | several | - | - | -
L-arginine transport via diffusion (extracellular to periplasm) | L-Arginine [extracellular space] <-> L-Arginine [periplasm] | several | - | - | -
sulfate transport via diffusion (extracellular to periplasm) | Sulfate [extracellular space] <-> Sulfate [periplasm] | several | - | - | -
spermidine transport via diffusion (extracellular to periplasm) | Spermidine [extracellular space] <-> Spermidine [periplasm] | several | - | - | -
L-proline transport via diffusion (extracellular to periplasm) | L-Proline [extracellular space] <-> L-Proline [periplasm] | several | - | - | -
putrescine transport via diffusion (extracellular to periplasm) | Putrescine [extracellular space] <-> Putrescine [periplasm] | several | - | - | -
Ethanol transport via diffusion (extracellular to periplasm) | Ethanol [extracellular space] <-> Ethanol [periplasm] | several | - | - | -
L-histidine transport via diffusion (extracellular to periplasm) | L-Histidine [extracellular space] <-> L-Histidine [periplasm] | several | - | - | -
oxygen transport via diffusion (extracellular to periplasm) | O2 [extracellular space] <-> O2 [periplasm] | several | - | - | -
iron (III) transport via diffusion (extracellular to periplasm) | Fe3+ [extracellular space] <-> Fe3+ [periplasm] | several | - | - | -
acetate transport via diffusion (extracellular to periplasm) | Acetate [extracellular space] <-> Acetate [periplasm] | several | - | - | -
Manganese (Mn+2) transport via diffusion (extracellular to periplasm) | Mn2+ [extracellular space] <-> Mn2+ [periplasm] | several | - | - | -
sodium transport via diffusion (extracellular to periplasm) | Sodium [extracellular space] <-> Sodium [periplasm] | several | - | - | -
L-lysine transport via diffusion (extracellular to periplasm) | L-Lysine [extracellular space] <-> L-Lysine [periplasm] | several | - | - | -
Urea transport via diffusion (extracellular to periplasm) | Urea [extracellular space] <-> Urea [periplasm] | several | - | - | -
nitrate transport via diffusion (extracellular to periplasm) | Nitrate [extracellular space] <-> Nitrate [periplasm] | several | - | - | -
fumarate transport via diffusion (extracellular to periplasm) | Fumarate [extracellular space] <-> Fumarate [periplasm] | several | - | - | -
D-fructose transport via diffusion (extracellular to periplasm) | D-Fructose [extracellular space] <-> D-Fructose [periplasm] | several | - | - | -
cobalt (Co+2) transport via diffusion (extracellular to periplasm) | Co2+ [extracellular space] <-> Co2+ [periplasm] | several | - | - | -
succinate transport via diffusion (extracellular to periplasm) | Succinate [extracellular space] <-> Succinate [periplasm] | several | - | - | -
Cyanate transport via diffusion (extracellular to periplasm) | Cyanate [extracellular space] <-> Cyanate [periplasm] | several | - | - | -
phosphate transport via diffusion (extracellular to periplasm) | Phosphate [extracellular space] <-> Phosphate [periplasm] | several | - | - | -
citrate transport via diffusion (extracellular to periplasm) | Citrate [extracellular space] <-> Citrate [periplasm] | several | - | - | -
L-serine transport via diffusion (extracellular to periplasm) | L-Serine [extracellular space] <-> L-Serine [periplasm] | several | - | - | -
CO2 transport via diffusion (extracellular to periplasm) | CO2 [extracellular space] <-> CO2 [periplasm] | several | - | - | -
zinc (Zn+2) transport via diffusion (extracellular to periplasm) | Zinc [extracellular space] <-> Zinc [periplasm] | several | - | - | -
magnesium (Mg+2) transport via diffusion (extracellular to periplasm) | magnesium [extracellular space] <-> magnesium [periplasm] | several | - | - | -

Subsystem: Transport, Outer Membrane Porin